# Integrated stress response (ISR) signaling pathway - Burkholderia humptydooensis 2002721687
KEGG pathway bul04156
Organism: Burkholderia humptydooensis 2002721687 (Prokaryotes > Bacteria > Betaproteobacteria > Burkholderia)
Genes are placed on KEGG's reference pathway by orthology. The organism may not use every step.
Class: Cellular Processes > Cell growth and death

[Genes]
  BW21_2874: hsp90 family protein [K04079]
  BW21_1476: tRNA-Met [K14230]
  BW21_2212: tRNA-Met [K14230]
  BW21_3190: tRNA-Met [K14230]
  BW21_4853: tRNA-Met [K14230]
  dnaK (BW21_875): chaperone protein DnaK [K04043]
  groL (BW21_3847): chaperonin GroL [K04077; EC 5.6.1.7]
  groL (BW21_999): chaperonin GroL [K04077; EC 5.6.1.7]
  BW21_3265: chaC-like family protein [K07232; EC 4.3.2.7]
